Glycosylphosphatidylinositol (gpi)-anchor biosynthesis in an organism or community that the file does not name
Subsystem of tarmodelcandida_based on seq (hongzhonglu/AlphaGEM), a genome-scale metabolic model of an organism or community that the file does not name. It holds 9 reactions and 13 genes.

1. GPI-anchor assembly, step 2, EC 3.5.1.89
   6-(N-acetyl-alpha-D-glucosaminyl)-1-phosphatidyl-1D-myo-inositol + H2O <-> 6-(alpha-D-glucosaminyl)-1-phosphatidyl-1D-myo-inositol + acetate + H+  (er)
   Genes: A0A1D8PEU2
   Evidence: PMID 10085243
   Note: alternative MetaNetX ID MNXR95258 (PR #220) | KEGG ID curated (PR #220)

2. acylation of GPI inositol at 2 position, GPI-anchor assembly, step 3, EC 2.3.-.-
   6-(alpha-D-glucosaminyl)-1-phosphatidyl-1D-myo-inositol + palmitoyl-CoA <-> 6-(alpha-D-glucosaminyl)-O-acyl-1-phosphatidyl-1D-myo-inositol + CoA  (er)
   Genes: Q873N2
   Evidence: PMID 12714589

3. GPI-anchor assembly, step 5, EC 2.4.1.-
   6-(alpha-D-glucosaminyl)-O-acyl-1-phosphatidyl-1D-myo-inositol + dolichyl D-mannosyl phosphate <-> 6-O-[alpha-D-mannosyl-(1->4)-alpha-D-glucosaminyl]-O-acyl-1-phosphatidyl-1D-myo-inositol + dolichyl phosphate  (er)
   Genes: Q5AMR5
   Evidence: PMID 11102867

4. GPI-anchor assembly, step 6, EC 2.-.-.-
   6-O-[alpha-D-mannosyl-(1->4)-alpha-D-glucosaminyl]-O-acyl-1-phosphatidyl-1D-myo-inositol + phosphatidylethanolamine backbone <-> 6-O-{2-O-[(2-aminoethyl)phosphoryl]-alpha-D-mannosyl-(1->4)-alpha-D-glucosaminyl}-O-acyl-1-phosphatidyl-1D-myo-inositol  (er)
   Genes: Q5A3M6
   Evidence: PMID 11102867

5. GPI-anchor assembly, step 7, EC 2.4.1.-
   6-O-{2-O-[(2-aminoethyl)phosphoryl]-alpha-D-mannosyl-(1->4)-alpha-D-glucosaminyl}-O-acyl-1-phosphatidyl-1D-myo-inositol + dolichyl D-mannosyl phosphate <-> 6-O-{alpha-D-mannosyl-(1->6)-2-O-[(2-aminoethyl)phosphoryl]-alpha-D-mannosyl-(1->4)-alpha-D-glucosaminyl}-O-acyl-1-phosphatidyl-1D-myo-inositol + dolichyl phosphate  (er)
   Genes: Q59VN0
   Evidence: PMID 15623507

6. GPI-anchor assembly, step 8, EC 2.4.1.-
   6-O-{alpha-D-mannosyl-(1->6)-2-O-[(2-aminoethyl)phosphoryl]-alpha-D-mannosyl-(1->4)-alpha-D-glucosaminyl}-O-acyl-1-phosphatidyl-1D-myo-inositol + dolichyl D-mannosyl phosphate <-> 6-O-{alpha-D-mannosyl-(1->2)-alpha-D-mannosyl-(1->6)-2-O-[(2-aminoethyl)phosphoryl]-alpha-D-mannosyl-(1->4)-alpha-D-glucosaminyl}-O-acyl-1-phosphatidyl-1D-myo-inositol  (er)
   Genes: Q5AK24
   Evidence: PMID 11102867

7. GPI-anchor assembly, step 9, EC 2.-.-.-
   6-O-{alpha-D-mannosyl-(1->2)-alpha-D-mannosyl-(1->6)-2-O-[(2-aminoethyl)phosphoryl]-alpha-D-mannosyl-(1->4)-alpha-D-glucosaminyl}-O-acyl-1-phosphatidyl-1D-myo-inositol + phosphatidylethanolamine backbone <-> 6-[6-(2-aminoethylphosphoryl)-alpha-mannosyl-(1->6)-2-(2-aminoethylphosphoryl)-alpha-mannosyl-(1->6)-alpha-2-(2-aminoethylphosphoryl)mannosyl-(1->4)-alpha-glucosaminyl]-O-acyl-1-phosphatidyl-1D-myo-inositol + diglyceride backbone  (er)
   Genes: Q5AFT2 or A0A1D8PGZ7
   Evidence: PMID 10793139

8. GPI mannosyltransferase 4 (EC 2.4.1.-) (GPI mannosyltransferase IV) (GPI-MT-IV)
   dolichyl D-mannosyl phosphate + G00149 <-> dolichyl phosphate + H+ + G00140  (er)
   Genes: Q5A0L9
   Note: added after new annotation (PR #142)

9. Phosphatidylinositol N-acetylglucosaminyltransferase subunit GPI19 (GPI-GlcNAc transferase complex subunit GPI19) (GPI-GnT subunit GPI19) (EC 2.4.1.198)
   UDP-N-acetyl-alpha-D-glucosamine + 1-phosphatidyl-1D-myo-inositol <-> H+ + UDP + G00143  (er)
   Genes: Q5A6R7 and Q5A6L6 and A0A1D8PHD4 and A0A1D8PKB8
   Note: added after new annotation (PR #142)